Magnetospirillum_magneticum_AMB-1_SEED_model (yw595/SEED): Exchange and demand reactions
Organism: Paramagnetospirillum magneticum
85 reactions.

Boundary reactions, extracellular, both ways: L-Methionine S-oxide; Urea; Thiamin; Na+_Na; met-L-ala-L; H2S2O3; Sorbitol; L-Isoleucine; Maltose; Ca2+; H2O; ala-L-glu-L; D-Glucose; gly-asp-L; Gly-Cys; Fumarate; GLUM; gly-pro-L; L-Lactate; L-Methionine; Sulfate; MOPS; Succinate; D-Fructose; L-Glutamate; Gly-Phe; Sucrose; ethanesulfonate; L-Aspartate; L-Valine; Phosphate; Gly-Tyr; NH3; Dulcose; D-Methionine; Fe2+; Mn2+; Gly-Met; Mg_Mg; D-Mannose; ala-L-Thr-L; D-Mannitol; Taurine; H+; Zn2+; Arsenite; Gly-Leu; Co2+; Gly-Gln; D-Glucarate; L-Leucine; Ala-Leu; butanesulfonate; O2; Cu2+; methanesulfonate; Cd2+; Molybdate; Hg2+; CO2; Isethionate; Sulfoacetate; L-alanylglycine; Arsenate; K+; L-methionine R-oxide; Ala-His; Spermidine; D-Mucic acid; Cl-; ala-L-asp-L; gly-glu-L; TRHL; L-Malate; gly-asn-L; fe3; N-Acetyl-D-glucosamine; Putrescine; Pb; Cys-Gly; N-Acetyl-D-mannosamine; L-Cysteate; Ala-Gln; hexanesulfonate.
Boundary reactions, cytosol, both ways: Biomass.